One subsystem of KBase model GCF_001042635.1, a genome-scale metabolic model of Bifidobacterium scardovii JCM 12489 = DSM 13734: 7 reactions and 5 genes.
The model file names no subsystems; reactions are grouped by the subsystem or pathway that their identifiers have in BiGG, VMH, KEGG or MetaCyc, so a group may be only a fragment of its pathway.

1. Undecaprenyl-diphosphate phosphohydrolase, EC 3.6.1.27
   H2O + Bactoprenyl diphosphate → Phosphate + 2 H+ + Undecaprenylphosphate  (cytosol)
   Genes: uppP

2. UDPMurAc(oyl-L-Ala-D-gamma-Glu-L-Lys-D-Ala-D-Ala):undecaprenyl-phosphate phospho-N-acetylmuramoyl-pentapeptide-transferase, EC 2.7.8.13
   Undecaprenylphosphate + UDPMurAc(oyl-L-Ala-D-gamma-Glu-L-Lys-D-Ala-D-Ala) ⇌ UMP + MurAc(oyl-L-Ala-D-gamma-Glu-L-Lys-D-Ala-D-Ala)-diphospho- undecaprenol  (cytosol)
   Genes: mraY

3. UDP-N-acetylmuramoyl-L-alanyl-gamma-D-glutamyl-meso-2,6-diaminopimeloyl-D-alanyl-D-alanine:undecaprenyl-phosphate phospho-N-acetylmuramoyl-pentapeptide-transferase, EC 2.7.8.13
   Undecaprenylphosphate + UDP-N-acetylmuramoyl-L-alanyl-D-glutamyl-6-carboxy-L-lysyl-D-alanyl- D-alanine ⇌ UMP + Undecaprenyl-diphospho-N-acetylmuramoyl-L-alanyl-D-glutamyl-meso-2-6-diaminopimeloyl-D-alanyl-D-alanine  (cytosol)
   Genes: mraY

4. UDP-N-acetyl-D-glucosamine:undecaprenyl-diphospho-N-acetylmuramoyl-L-alanyl-gamma-D-glutamyl-meso-2,6-diaminopimeloyl-D-alanyl-D-alanine 4-beta-N-acetylglucosaminlytransferase, EC 2.4.1.227
   UDP-N-acetylglucosamine + Undecaprenyl-diphospho-N-acetylmuramoyl-L-alanyl-D-glutamyl-meso-2-6-diaminopimeloyl-D-alanyl-D-alanine ⇌ UDP + Undecaprenyl-diphospho-N-acetylmuramoyl--N-acetylglucosamine-L-ala-D-glu-meso-2-6-diaminopimeloyl-D-ala-D-ala  (cytosol)
   Genes: BBSC_RS08995

5. Undecaprenyl-diphospho-N-acetylmuramoyl-(N-acetylglucosamine)-, EC 6.3.1.2
   ATP + NH3 + Undecaprenyl-diphospho-N-acetylmuramoyl--N-acetylglucosamine-L-ala-D-glu-meso-2-6-diaminopimeloyl-D-ala-D-ala → ADP + Phosphate + H+ + Undecaprenyl-diphospho-N-acetylmuramoyl-(N-acetylglucosamine)-L-alanyl-D-glutaminyl-meso-2,6-diaminopimeloyl-D-alanyl-D-alanine  (cytosol)
   Genes: BBSC_RS09125 and glnA

6. UDP-N-acetyl-D-glucosamine:N-acetyl-alpha-D-muramyl(oyl-L-Ala-gamma-D-Glu-L-Lys-D-Ala-D-Ala)-diphosphoundecaprenol 4-beta-N-acetylglucosaminlytransferase, EC 2.4.1.227
   UDP-N-acetylglucosamine + MurAc(oyl-L-Ala-D-gamma-Glu-L-Lys-D-Ala-D-Ala)-diphospho- undecaprenol ⇌ UDP + Undecaprenyl-diphospho-N-acetylmuramoyl-(N-acetylglucosamine)-L-alanyl-gamma-D-glutamyl-L-lysyl-D-alanyl-D-alanine  (cytosol)
   Genes: BBSC_RS08995

7. Undecaprenyl-diphospho-N-acetylmuramoyl-(N-acetylglucosamine)-L-alanyl-gamma-D-glutamyl-L-lysyl-D-alanyl-D-alanine:ammonia ligase (ADP-forming), EC 6.3.5.-
   ATP + NH3 + Undecaprenyl-diphospho-N-acetylmuramoyl-(N-acetylglucosamine)-L-alanyl-gamma-D-glutamyl-L-lysyl-D-alanyl-D-alanine → ADP + Phosphate + H+ + Undecaprenyl-diphospho-N-acetylmuramoyl-(N-acetylglucosamine)-L-alanyl-D-isoglutaminyl-L-lysyl-D-alanyl-D-alanine  (cytosol)
   Genes: BBSC_RS09125 and glnA

Subsystem: Peptidoglycan biosynthesis